Fatty Acid Degradation in Salinivirga cyanobacteriivorans
Subsystem of KBase model GCF_001443605.1, a genome-scale metabolic model of Salinivirga cyanobacteriivorans. It holds 3 reactions and 4 genes.
The model file names no subsystems; reactions are grouped by the subsystem or pathway that their identifiers have in BiGG, VMH, KEGG or MetaCyc, so a group may be only a fragment of its pathway.

- 2 Acetyl-CoA <=> CoA + Acetoacetyl-CoA in the cytosol. Acetyl-CoA:acetyl-CoA C-acetyltransferase (EC 2.3.1.9), encoded by L21SP5_RS16825 or L21SP5_RS16825.
- NADH + H+ + Acetoacetyl-CoA => NAD + (S)-3-Hydroxybutyryl-CoA in the cytosol. (S)-3-Hydroxybutanoyl-CoA:NAD+ oxidoreductase (EC 1.1.1.211, 1.1.1.35), no gene assigned.
- (S)-3-Hydroxybutyryl-CoA <=> H2O + Crotonyl-CoA in the cytosol. (S)-3-Hydroxybutanoyl-CoA hydro-lyase (EC 4.2.1.-, 4.2.1.17, 4.2.1.55), encoded by L21SP5_RS12860 and L21SP5_RS16020 and L21SP5_RS12350.